Generated by homology with MetaCyc database (JunGeng/Microbiota-D3): tetrapyrrole biosynthesis I (from glutamate)
Organism: an organism or community that the file does not name
5 reactions and 5 genes.

reaction | equation | compartment | EC | gene rule | PMID
glutamate-1-semialdehyde aminotransferase;glutamate-1-semialdehyde 2,1-aminomutase | (S)-4-amino-5-oxopentanoate → 5-aminolevulinate | system | 5.4.3.8 | WP_012738990.1 | -
porphobilinogen synthase | 2 5-aminolevulinate → porphobilinogen + H+ + 2 H2O | system | 4.2.1.24 | WP_041688522.1 | -
porphobilinogen deaminase;hydroxymethylbilane synthase | 4 porphobilinogen + H2O → 4 ammonium + preuroporphyrinogen | system | 2.5.1.61 | WP_012738992.1 | -
glutamatemdashtRNA ligase;glutamyl-tRNAGlu synthetase | ATP + L-glutamate + GLT-tRNAs → AMP + Charged-GLT-tRNAs + diphosphate | system | 6.1.1.17 | WP_012740630.1 | -
glutamyl-tRNA reductase | Charged-GLT-tRNAs + NADPH + H+ → GLT-tRNAs + (S)-4-amino-5-oxopentanoate + NADP+ | system | 1.2.1.70 | WP_012738991.1 | -